A KEGG organism pathway
Organism: Serratia plymuthica 4Rx13 (Prokaryotes > Bacteria > Enterobacteria > Serratia)
Projected from a reference pathway through KEGG orthologs, so not all of it need apply to this organism.

## Interactions and regulation (reference wiring, genes placed by orthology)
* Key: -> activation, -| inhibition, => induced expression, =| repressed expression, --- binding, -+- dissociation, ..> indirect effect, -/- lost interaction, ... state change.
* Sulfate/Thiosulfate is linked to the complex of cysA + cysW + cysU + cysP (relation type not given)
* Orthophosphate is linked to the complex of pstB1/pstB2 + pstA/SOD_c34620 [pstA] + pstC/SOD_c34630 [pstC] + pstS/SOD_c08950 [pstS] (relation type not given)
* Nitrate/Nitrite/Cyanate is linked to the complex of nasD + nrtB + nrtA (relation type not given)
* L-Lysine/L-Arginine/L-Ornithine is linked to the complex of argT1 + hisQ1/hisQ + hisM1/hisM + hisP (relation type not given)
* L-Glutamine is linked to the complex of glnQ + glnP1 + glnH1 (relation type not given)
* Orthophosphoric monoester is linked to the complex of phnC + ptxC/phnE + SOD_c13000 [phnD] (relation type not given)
* L-Histidine is linked to the complex of hisP + hisQ1/hisQ + hisM1/hisM + argT2/argT/hisJ (relation type not given)
* Taurine is linked to the complex of tauB + tauC + tauA (relation type not given)
* Alkanesulfonate is linked to the complex of ssuB + ssuC + ssuA4/ssuA (relation type not given)
* 4-Amino-5-hydroxymethyl-2-methylpyrimidine/N-Formyl-4-amino-5-aminomethyl-2-methylpyrimidine is linked to the complex of SOD_c29430 [thiZ] + SOD_c29440 [thiX] + SOD_c29450 [thiY] (relation type not given)
* L-Arginine is linked to the complex of artP + artQ + artM1 + artI + artJ (relation type not given)
* L-Glutamate/L-Aspartate is linked to the complex of gltL + gltJ + gltK + gltI (relation type not given)
* Thiamine is linked to the complex of thiQ + thiP + thiB (relation type not given)
* Fe3+ is linked to the complex of fbpC1/fbpC2/fbpC + fbpB1/fbpB/SOD_c39080 [afuB] + fbpA/SOD_c29340 [afuA]/SOD_c39090 [afuA] (relation type not given)
* Molybdate is linked to the complex of modF + modC + modB + modA/SOD_c12640 [modA]/SOD_c29910 [modA] (relation type not given)
* L-Cystine is linked to the complex of yecC + yecS + fliY (relation type not given)
* Putrescine is linked to the complex of potI + potG + potF + potH (relation type not given)
* Maltose/Maltodextrin is linked to the complex of lacK group (lacK, aglK, malK, ugpC) + malG + malF + malE (relation type not given)
* Betaine/Choline/L-Proline is linked to the complex of proV + proW + proX (relation type not given)
* Betaine/Choline/L-Proline is linked to the complex of yehX/opuCA + yehY group (yehY, yehW, SOD_c31090 [opuBD], SOD_c31100 [opuBD]) + osmF/SOD_c31080 [opuC] (relation type not given)
* Galactose oligosaccharide/Cyclomaltodextrin/Maltodextrin is linked to the complex of lacK group + ganQ + ganP + cycB (relation type not given)
* L-Valine/L-Leucine/L-Isoleucine is linked to the complex of livF1/livF4/livF + livG1/livG/braF + livM/braE1/braE + livH/braD1/braD + livJ/braC/SOD_c30960 [livK] (relation type not given)
* Melibiose/Raffinose/Isomaltotriose is linked to ugpC (relation type not given)
* Mannitol/D-Sorbitol is linked to lacK group (relation type not given)
* D-Methionine is linked to the complex of metN group (metN, metN1, metN2, metN3) + metP group (metP, metI1, metI2, metI) + nlpA group (nlpA, metQ1, metQ2, plpB, metQ3, metQ) (relation type not given)
* Urea is linked to the complex of livF2/livF3 + livG2 + SOD_c13090 [urtC] + SOD_c13080 [urtB] + amiC1 (relation type not given)
* Sucrose/Maltose/alpha,alpha-Trehalose is linked to ugpC (relation type not given)
* Oligopeptide is linked to the complex of oppF1 + oppD1 + oppC + oppB + oppA1 group (oppA1, mppA, oppA2, oppA) (relation type not given)
* Dipeptide/Heme/5-Aminolevulinate is linked to the complex of dppF + dppD1 + dppC + dppB1 + dppA1/dppA2/dppA (relation type not given)
* alpha,alpha-Trehalose/Maltose is linked to the complex of lacK/aglK/malK + sugB + sugA + SOD_c23840 [thuE] (relation type not given)
* Glutathione is linked to the complex of gsiA1 + gsiD + gsiC + gsiB1 (relation type not given)
* Cellobiose is linked to ugpC (relation type not given)
* alpha-1,5-L-Arabinobiose/alpha-1,5-L-Arabinotriose/alpha-1,5-L-Arabinotetraose is linked to ugpC (relation type not given)
* Chitobiose is linked to ugpC (relation type not given)
* Phospholipid is linked to the complex of mlaF + mlaE + mlaC + mlaD + SOD_c41640 [mlaB] (relation type not given)
* D-Glucose/D-Mannose is linked to ugpC (relation type not given)
* L-Arabinose is linked to the complex of araG + araH + araF (relation type not given)
* Methyl beta-D-galactoside is linked to the complex of mglA + mglC1 + mglB (relation type not given)
* D-Xylose is linked to the complex of xylG + xylH + xylF (relation type not given)
* AI-2/D-Ribose/D-Xylose is linked to the complex of rbsA1 group (rbsA1, rbsA2, rbsA5, rbsA) + rbsC1 group (rbsC1, rbsC3, rbsC, SOD_c23750 [rbsC], SOD_c23760 [rbsC]) + rbsB1 group (rbsB1, mocB, rbsB, SOD_c23780 [rbsB], SOD_c38910 [rbsB]) (relation type not given)
* D-Galactofuranose is linked to the complex of ytfQ + ytfR + yjfF/ytfT (relation type not given)
* sn-Glycerol 3-phosphate is linked to the complex of ugpC1 + ugpE + ugpA + ugpB (relation type not given)
* myo-Inositol is linked to the complex of SOD_c18000 [inositol transport system ATP-binding protein] + mglC + mocB1/mocB2 (relation type not given)

## Genes
* cysP (SOD_c33780): thiosulfate-binding protein CysP [K02048]
* sbp (SOD_c46170): sulfate-binding protein Sbp [K23163]
* cysU (SOD_c33770): sulfate transport system permease protein CysT [K02046]
* cysW (SOD_c33760): sulfate transport system permease protein CysW [K02047]
* cysA (SOD_c33750): sulfate/thiosulfate import ATP-binding protein CysA [K02045; EC 7.3.2.3]
* nrtA (SOD_c27360): nitrate transport protein NrtA [K15576]
* nrtB (SOD_c27350): nitrate transport permease protein NrtB [K15577]
* nasD (SOD_c27340): nitrate transport protein NasD [K15578; EC 7.3.2.4]
* tauA (SOD_c43750): taurine-binding periplasmic protein TauA [K15551]
* tauC (SOD_c43730): taurine transport system permease protein TauC [K15552]
* tauB (SOD_c43740): taurine import ATP-binding protein TauB [K10831; EC 7.6.2.7]
* ssuA4 (SOD_c16030): aliphatic sulfonates-binding protein SsuA [K15553]
* ssuA (SOD_c23400): putative aliphatic sulfonates-binding protein SsuA [K15553]
* ssuC (SOD_c16010): aliphatic sulfonates transport permease protein SsuC [K15554]
* ssuB (SOD_c16000): aliphatic sulfonates import ATP-binding protein SsuB [K15555; EC 7.6.2.14]
* SOD_c29450: putative thiamine biosynthesis protein [K15598]
* SOD_c29440: putative ABC transporter permease protein [K15599]
* SOD_c29430: putative ABC transporter ATP-binding protein [K15600]
* modA (SOD_c11720): molybdate-binding periplasmic protein ModA [K02020]
* SOD_c12640: hypothetical protein [K02020]
* SOD_c29910: extracellular solute-binding protein [K02020]
* modB (SOD_c11730): molybdenum transport system permease protein ModB [K02018]
* modC (SOD_c11740): molybdenum import ATP-binding protein ModC [K02017; EC 7.3.2.5]
* modF (SOD_c11700): putative molybdenum transport ATP-binding protein ModF [K05776]
* fbpA (SOD_c23970): Fe(3+)-binding periplasmic protein FbpA [K02012]
* SOD_c29340: hypothetical protein [K02012]
* SOD_c39090: hypothetical protein [K02012]
* fbpB1 (SOD_c23980): Fe(3+)-transport system permease protein FbpB [K02011]
* fbpB (SOD_c29350): ferric transport system permease protein FbpB [K02011]
* SOD_c39080: transporter [K02011]
* fbpC1 (SOD_c23990): Fe(3+) ions import ATP-binding protein FbpC [K02010; EC 7.2.2.7]
* fbpC2 (SOD_c29360): Fe(3+) ions import ATP-binding protein FbpC 1 [K02010; EC 7.2.2.7]
* fbpC (SOD_c39070): Fe(3+) ions import ATP-binding protein FbpC [K02010; EC 7.2.2.7]
* thiB (SOD_c06030): thiamine-binding periplasmic protein ThiB [K02064]
* thiP (SOD_c06020): thiamine transport system permease protein thip [K02063]
* thiQ (SOD_c06010): thiamine import ATP-binding protein ThiQ [K02062; EC 7.6.2.15]
* potF (SOD_c15170): putrescine-binding periplasmic protein PotF [K11073]
* potI (SOD_c15200): putrescine transport system permease protein PotI [K11074]
* potH (SOD_c15190): putrescine transport system permease protein PotH [K11075]
* potG (SOD_c15180): putrescine transport ATP-binding protein PotG [K11076; EC 7.6.2.16]
* proX (SOD_c37040): glycine betaine-binding periplasmic protein ProX [K02002]
* proW (SOD_c37030): glycine betaine/L-proline transport system permease protein ProW [K02001]
* proV (SOD_c37020): glycine betaine/L-proline transport ATP-binding protein ProV [K02000; EC 7.6.2.9]
* osmF (SOD_c13320): osmoprotectant uptake system substrate-binding protein OsmF [K05845]
* SOD_c31080: transporter [K05845]
* yehY (SOD_c13330): osmoprotectant uptake system permease protein YehY [K05846]
* yehW (SOD_c13350): osmoprotectant uptake system permease protein YehW [K05846]
* SOD_c31090: ABC transporter permease [K05846]
* SOD_c31100: ABC transporter permease [K05846]
* yehX (SOD_c13340): osmoprotectant uptake system ATP-binding protein YehX [K05847; EC 7.6.2.9]
* opuCA (SOD_c31110): carnitine transport ATP-binding protein OpuCA [K05847; EC 7.6.2.9]
* malE (SOD_c42810): maltose-binding periplasmic protein MalE [K10108]
* malF (SOD_c42820): maltose transport system permease protein MalF [K10109]
* malG (SOD_c42830): maltose transport system permease protein MalG [K10110]
* lacK (SOD_c22050): lactose transport ATP-binding protein LacK [K10111; EC 7.5.2.-]
* aglK (SOD_c23800): alpha-glucoside transport ATP-binding protein AglK [K10111; EC 7.5.2.-]
* malK (SOD_c42790): maltose/maltodextrin import ATP-binding protein MalK [K10111; EC 7.5.2.-]
* ugpC (SOD_c21190): sn-glycerol-3-phosphate import ATP-binding protein UgpC [K10112; EC 7.5.2.-]
* cycB (SOD_c22060): cyclodextrin-binding protein CycB [K15770]
* ganP (SOD_c22070): arabinogalactan oligomer transport system permease protein ganp [K15771]
* ganQ (SOD_c22080): arabinogalactan oligomer transport system permease protein GanQ [K15772]
* SOD_c23840: putative ABC transporter-binding protein [K10236]
* sugA (SOD_c23830): trehalose transport system permease protein SugA [K10237]
* sugB (SOD_c23820): trehalose transport system permease protein SugB [K10238]
* mlaC (SOD_c41650): putative phospholipid-binding protein MlaC [K07323]
* mlaD (SOD_c41660): putative phospholipid ABC transporter-binding protein MlaD [K02067]
* mlaE (SOD_c41670): putative phospholipid ABC transporter permease protein MlaE [K02066]
* SOD_c41640: anti-sigma-factor antagonist [K07122]
* mlaF (SOD_c41680): putative phospholipid import ATP-binding protein MlaF [K02065]
* rbsB1 (SOD_c08820): D-ribose-binding periplasmic protein RbsB [K10439]
* mocB (SOD_c22270): rhizopine-binding protein MocB [K10439]
* SOD_c23780: hypothetical protein [K10439]
* SOD_c38910: transporter [K10439]
* rbsB (SOD_c47010): D-ribose-binding periplasmic protein RbsB [K10439]
* rbsC1 (SOD_c08810): ribose transport system permease protein RbsC [K10440]
* SOD_c23750: transporter [K10440]
* SOD_c23760: putative membrane permease protein [K10440]
* rbsC3 (SOD_c38900): ribose transport system permease protein RbsC [K10440]
* rbsC (SOD_c47020): ribose transport system permease protein RbsC [K10440]
* rbsA1 (SOD_c08800): ribose import ATP-binding protein RbsA [K10441; EC 7.5.2.7]
* rbsA2 (SOD_c23770): ribose import ATP-binding protein RbsA [K10441; EC 7.5.2.7]
* rbsA5 (SOD_c38890): ribose import ATP-binding protein RbsA [K10441; EC 7.5.2.7]
* rbsA (SOD_c47030): ribose import ATP-binding protein RbsA [K10441; EC 7.5.2.7]
* rbsD (SOD_c47040): D-ribose pyranase RbsD [K06726; EC 5.4.99.62]
* araF (SOD_c20710): L-arabinose-binding periplasmic protein AraF [K10537]
* araH (SOD_c20730): L-arabinose transport system permease protein AraH [K10538]
* araG (SOD_c20720): arabinose import ATP-binding protein AraG [K10539; EC 7.5.2.12]
* ytfQ (SOD_c45700): ABC transporter periplasmic-binding protein YtfQ [K23508]
* yjfF (SOD_c45670): inner membrane ABC transporter permease protein YjfF [K23509]
* ytfT (SOD_c45680): inner membrane ABC transporter permease protein YtfT [K23509]
* ytfR (SOD_c45690): putative ABC transporter ATP-binding protein YtfR [K10820; EC 7.5.2.9]
* mglB (SOD_c14320): D-galactose-binding periplasmic protein MglB [K10540]
* mglC1 (SOD_c14340): galactoside transport system permease protein MglC [K10541]
* mglA (SOD_c14330): galactose/methyl galactoside import ATP-binding protein MglA [K10542; EC 7.5.2.11]
* xylF (SOD_c00590): D-xylose-binding periplasmic protein XylF [K10543]
* xylH (SOD_c00610): xylose transport system permease protein XylH [K10544]
* xylG (SOD_c00600): xylose import ATP-binding protein XylG [K10545; EC 7.5.2.10]
* mocB1 (SOD_c17990): rhizopine-binding protein MocB [K17213]
* mocB2 (SOD_c18020): rhizopine-binding protein MocB [K17213]
* mglC (SOD_c18010): galactoside transport system permease protein MglC [K17214]
* SOD_c18000: ribose/galactose/methyl galactoside import ATP-binding protein [K17215]
* ugpB (SOD_c01860): sn-glycerol-3-phosphate-binding periplasmic protein UgpB [K05813]
* ugpA (SOD_c01870): sn-glycerol-3-phosphate transport system permease protein UgpA [K05814]
* ugpE (SOD_c01880): sn-glycerol-3-phosphate transport system permease protein UgpE [K05815]
* ugpC1 (SOD_c01890): sn-glycerol-3-phosphate import ATP-binding protein UgpC [K05816; EC 7.6.2.10]
* SOD_c08950: phosphate binding protein [K02040]
* pstS (SOD_c47250): phosphate-binding protein PstS [K02040]
* SOD_c34630: transporter [K02037]
* pstC (SOD_c47260): phosphate transport system permease protein PstC [K02037]
* SOD_c34620: phosphate ABC transporter, permease protein [K02038]
* pstA (SOD_c47270): phosphate transport system permease protein PstA [K02038]
* pstB1 (SOD_c34610): phosphate import ATP-binding protein pstB 1 [K02036; EC 7.3.2.1]
* pstB2 (SOD_c47280): phosphate import ATP-binding protein pstB 2 [K02036; EC 7.3.2.1]
* SOD_c13000: phosphonate ABC transporter, periplasmic phosphonate binding protein [K02044]
* ptxC (SOD_c13010): phosphite transport system permease protein PtxC [K02042]
* phnE (SOD_c13020): phosphonates transport system permease protein PhnE [K02042]
* phnC (SOD_c12990): phosphonates import ATP-binding protein PhnC [K02041; EC 7.3.2.2]
* argT1 (SOD_c12550): lysine-arginine-ornithine-binding periplasmic protein ArgT [K10013]
* hisM1 (SOD_c22330): histidine transport system permease protein HisM [K10015]
* hisM (SOD_c32400): histidine transport system permease protein HisM [K10015]
* hisQ1 (SOD_c22320): histidine transport system permease protein HisQ [K10016]
* hisQ (SOD_c32410): histidine transport system permease protein HisQ [K10016]
* hisP (SOD_c32390): histidine transport ATP-binding protein hisp [K10017; EC 7.4.2.1]
* argT2 (SOD_c22310): lysine-arginine-ornithine-binding periplasmic protein ArgT [K10014]
* argT (SOD_c31200): lysine-arginine-ornithine-binding periplasmic protein ArgT [K10014]
* hisJ (SOD_c32420): histidine-binding periplasmic protein HisJ [K10014]
* glnH1 (SOD_c13710): glutamine-binding periplasmic protein GlnH [K10036]
* glnP1 (SOD_c13700): glutamine transport system permease protein glnp [K10037]
* glnQ (SOD_c13690): glutamine transport ATP-binding protein GlnQ [K10038; EC 7.4.2.1]
* artJ (SOD_c15240): ABC transporter arginine-binding protein 1 [K09996]
* artI (SOD_c15270): ABC transporter arginine-binding protein 2 [K09997]
* artM1 (SOD_c15250): arginine ABC transporter permease protein ArtM [K09998]
* artQ (SOD_c15260): arginine ABC transporter permease protein ArtQ [K09999]
* artP (SOD_c15280): arginine transport ATP-binding protein artp [K10000; EC 7.4.2.1]
* gltI (SOD_c10800): glutamate/aspartate periplasmic-binding protein GltI [K10001]
* gltK (SOD_c10780): glutamate/aspartate transport system permease protein GltK [K10002]
* gltJ (SOD_c10790): glutamate/aspartate transport system permease protein GltJ [K10003]
* gltL (SOD_c10770): glutamate/aspartate transport ATP-binding protein GltL [K10004; EC 7.4.2.1]
* fliY (SOD_c27600): cystine-binding periplasmic protein FliY [K02424]
* yecS (SOD_c27590): inner membrane amino-acid ABC transporter permease protein YecS [K10009]
* yecC (SOD_c27580): putative amino-acid ABC transporter ATP-binding protein YecC [K10010; EC 7.4.2.1]
* livJ (SOD_c01800): Leu/Ile/Val/Thr-binding protein LivJ [K01999]
* braC (SOD_c24170): leucine-, isoleucine-, valine-, threonine-, and alanine-binding protein [K01999]
* SOD_c30960: Leu/Ile/Val-binding protein [K01999]
* livH (SOD_c01810): high-affinity branched-chain amino acid transport system permease protein LivH [K01997]
* braD1 (SOD_c24130): high-affinity branched-chain amino acid transport system permease protein BraD [K01997]
* braD (SOD_c30950): high-affinity branched-chain amino acid transport system permease protein BraD [K01997]
* livM (SOD_c01820): high-affinity branched-chain amino acid transport system permease protein LivM [K01998]
* braE1 (SOD_c24140): high-affinity branched-chain amino acid transport system permease protein BraE [K01998]
* braE (SOD_c30940): high-affinity branched-chain amino acid transport system permease protein BraE [K01998]
* livG1 (SOD_c01830): high-affinity branched-chain amino acid transport ATP-binding protein LivG [K01995]
* livG (SOD_c24150): high-affinity branched-chain amino acid transport ATP-binding protein LivG [K01995]
* braF (SOD_c30930): high-affinity branched-chain amino acid transport ATP-binding protein BraF [K01995]
* livF1 (SOD_c01840): high-affinity branched-chain amino acid transport ATP-binding protein LivF [K01996]
* livF4 (SOD_c24160): high-affinity branched-chain amino acid transport ATP-binding protein LivF [K01996]
* livF (SOD_c30920): high-affinity branched-chain amino acid transport ATP-binding protein LivF [K01996]
* nlpA (SOD_c12410): lipoprotein 28 [K02073]
* metQ1 (SOD_c12850): methionine-binding lipoprotein MetQ [K02073]
* metQ2 (SOD_c18040): D-methionine-binding lipoprotein MetQ [K02073]
* plpB (SOD_c23370): outer membrane lipoprotein 2 [K02073]
* metQ3 (SOD_c23710): putative D-methionine-binding lipoprotein MetQ [K02073]
* metQ (SOD_c37260): D-methionine-binding lipoprotein MetQ [K02073]
* metP (SOD_c12860): methionine import system permease protein metp [K02072]
* metI1 (SOD_c23390): putative D-methionine transport system permease protein MetI [K02072]
* metI2 (SOD_c23690): putative D-methionine transport system permease protein MetI [K02072]
* metI (SOD_c37250): D-methionine transport system permease protein MetI [K02072]
* metN (SOD_c12870): methionine import ATP-binding protein MetN [K02071]
* metN1 (SOD_c23380): methionine import ATP-binding protein MetN [K02071]
* metN2 (SOD_c23700): methionine import ATP-binding protein MetN [K02071]
* metN3 (SOD_c37240): methionine import ATP-binding protein MetN 2 [K02071]
* amiC1 (SOD_c13070): aliphatic amidase expression-regulating protein AmiC [K11959]
* SOD_c13080: transporter [K11960]
* SOD_c13090: transporter [K11961]
* livG2 (SOD_c13100): high-affinity branched-chain amino acid transport ATP-binding protein LivG [K11962]
* livF2 (SOD_c11850): high-affinity branched-chain amino acid transport ATP-binding protein LivF [K11963]
* livF3 (SOD_c13110): high-affinity branched-chain amino acid transport ATP-binding protein LivF [K11963]
* oppA1 (SOD_c23940): periplasmic oligopeptide-binding protein OppA [K15580]
* mppA (SOD_c24670): periplasmic murein peptide-binding protein MppA [K15580]
* oppA2 (SOD_c25420): periplasmic oligopeptide-binding protein OppA [K15580]
* oppA (SOD_c25430): periplasmic oligopeptide-binding protein OppA [K15580]
* oppB (SOD_c25410): oligopeptide transport system permease protein OppB [K15581]
* oppC (SOD_c25400): oligopeptide transport system permease protein OppC [K15582]
* oppD1 (SOD_c25390): oligopeptide transport ATP-binding protein OppD [K15583]
* oppF1 (SOD_c25380): oligopeptide transport ATP-binding protein OppF [K10823]
* dppA1 (SOD_c00950): periplasmic dipeptide transport protein DppA [K12368]
* dppA2 (SOD_c08280): periplasmic dipeptide transport protein DppA [K12368]
* dppA (SOD_c33520): periplasmic dipeptide transport protein DppA [K12368]
* dppB1 (SOD_c00960): dipeptide transport system permease protein DppB [K12369]
* dppC (SOD_c00970): dipeptide transport system permease protein DppC [K12370]
* dppD1 (SOD_c00980): dipeptide transport ATP-binding protein DppD [K12371]
* dppF (SOD_c00990): dipeptide transport ATP-binding protein DppF [K12372]
* sapA (SOD_c24840): peptide transport periplasmic protein SapA [K19226]
* sapB (SOD_c24850): peptide transport system permease protein SapB [K19227]
* sapC (SOD_c24860): peptide transport system permease protein SapC [K19228]
* sapD (SOD_c24870): peptide transport system ATP-binding protein SapD [K19229]
* sapF (SOD_c24880): peptide transport system ATP-binding protein SapF [K19230]
* gsiB1 (SOD_c14220): glutathione-binding protein GsiB [K13889]
* gsiC (SOD_c14230): glutathione transport system permease protein GsiC [K13890]
* gsiD (SOD_c14240): glutathione transport system permease protein GsiD [K13891]
* gsiA1 (SOD_c14210): glutathione import ATP-binding protein GsiA [K13892]
* yejA (SOD_c31590): YejA [K13893]

This pathway is ABC transporters - Serratia plymuthica 4Rx13.
KEGG pathway srl02010
Class: Environmental Information Processing > Membrane transport

The ATP-binding cassette (ABC) transporters form one of the largest known protein families, and are widespread in bacteria, archaea, and eukaryotes. They couple ATP hydrolysis to active transport of a wide variety of substrates such as ions, sugars, lipids, sterols, peptides, proteins, and drugs. The structure of a prokaryotic ABC transporter usually consists of three components; typically two integral membrane proteins each having six transmembrane segments, two peripheral proteins that bind and hydrolyze ATP, and a periplasmic (or lipoprotein) substrate-binding protein. Many of the genes for the three components form operons as in fact observed in many bacterial and archaeal genomes. On the other hand, in a typical eukaryotic ABC transporter, the membrane spanning protein and the ATP-binding protein are fused, forming a multi-domain protein with the membrane-spanning domain (MSD) and the nucleotide-binding domain (NBD).
